blankName (saracardoso/Metabolic_Models): Acylglycerides metabolism
Organism: Homo sapiens
21 reactions and 39 genes.

1. MAR00001, EC 3.1.1.34, 3.1.1.23
   chylomicron → chylomicron remnant + 77243 TAG-chylomicron pool  (extracellular)
   Genes: MGLL or ABHD12 or SDC1 or HSPG2 or ABHD6 or LPL or GPIHBP1
   Evidence: PMID 3942763, 1279089, 5057882, 8728311, 16200213 Closed in the default model.

2. MAR00002, EC 3.1.1.34
   H2O + TAG-chylomicron pool → 1,2-diacylglycerol-chylomicron pool + fatty acid-chylomicron pool  (extracellular)
   Genes: LPL Closed in the default model.

3. MAR00003, EC 3.1.1.3
   1,2-diacylglycerol-chylomicron pool + H2O → 1-acylglycerol-chylomicron pool + fatty acid-chylomicron pool  (extracellular)
   Genes: PNPLA4 or LIPE or PNPLA3 or LIPG or AADAC or DAGLA or DAGLB or LIPC or CEL or PNLIP or PNPLA2 or LIPF or PNLIPRP1 or PNLIPRP3 or PNLIPRP2
   Evidence: PMID 11040182, 1379598, 11812220, 15224187 Closed in the default model.

4. MAR00005, EC 3.1.1.23
   1-acylglycerol-chylomicron pool + H2O → glycerol + fatty acid-chylomicron pool  (cytosol)
   Genes: MGLL or ABHD12 or ABHD6
   Evidence: PMID 2318975, 15272052, 8526865, 889853, 9341166 Closed in the default model.

5. MAR00449, EC 1.1.5.3
   FAD + sn-glycerol-3-phosphate → DHAP + FADH2  (mitochondria)
   Genes: GPD2
   Evidence: PMID 7821823, 8687421, 8163052 Closed in the default model.

6. MAR00668, EC 3.1.1.3
   1,2-diacylglycerol-LD-PI pool + H2O → 1-acylglycerol-LD-PI pool + H+ + fatty acid pool  (cytosol)
   Genes: PNPLA4 or LIPE or PNPLA3 or LIPG or AADAC or DAGLA or DAGLB or LIPC or CEL or PNLIP or PNPLA2 or LIPF or PNLIPRP1 or PNLIPRP3 or PNLIPRP2
   Evidence: PMID 11812220, 15224187

7. MAR00683, EC 3.1.1.23
   1-acylglycerol-LD-PI pool + H2O → glycerol + H+ + fatty acid pool  (cytosol)
   Genes: MGLL or ABHD12 or ABHD6
   Evidence: PMID 15272052, 8526865, 889853, 9341166

8. MAR00669, EC 3.1.1.3
   1,2-diacylglycerol-LD-PC pool + H2O → 1-acylglycerol-LD-PC pool + H+ + fatty acid pool  (cytosol)
   Genes: PNPLA4 or LIPE or PNPLA3 or LIPG or AADAC or DAGLA or DAGLB or LIPC or CEL or PNLIP or PNPLA2 or LIPF or PNLIPRP1 or PNLIPRP3 or PNLIPRP2
   Evidence: PMID 11812220, 15224187

9. MAR00680, EC 3.1.1.23
   1-acylglycerol-LD-PC pool + H2O → glycerol + H+ + fatty acid pool  (cytosol)
   Genes: MGLL or ABHD12 or ABHD6
   Evidence: PMID 15272052, 8526865, 889853, 9341166 Closed in the default model.

10. MAR00670, EC 3.1.1.3
   1,2-diacylglycerol-LD-PE pool + H2O → 1-acylglycerol-LD-PE pool + H+ + fatty acid pool  (cytosol)
   Genes: PNPLA4 or LIPE or PNPLA3 or LIPG or AADAC or DAGLA or DAGLB or LIPC or CEL or PNLIP or PNPLA2 or LIPF or PNLIPRP1 or PNLIPRP3 or PNLIPRP2
   Evidence: PMID 11812220, 15224187

11. MAR00681, EC 3.1.1.23
   1-acylglycerol-LD-PE pool + H2O → glycerol + H+ + fatty acid pool  (cytosol)
   Genes: MGLL or ABHD12 or ABHD6
   Evidence: PMID 15272052, 8526865, 889853, 9341166 Closed in the default model.

12. MAR00671, EC 3.1.1.3
   1,2-diacylglycerol-LD-PS pool + H2O → 1-acylglycerol-LD-PS pool + H+ + fatty acid pool  (cytosol)
   Genes: PNPLA4 or LIPE or PNPLA3 or LIPG or AADAC or DAGLA or DAGLB or LIPC or CEL or PNLIP or PNPLA2 or LIPF or PNLIPRP1 or PNLIPRP3 or PNLIPRP2
   Evidence: PMID 11812220, 15224187

13. MAR00682, EC 3.1.1.23
   1-acylglycerol-LD-PS pool + H2O → glycerol + H+ + fatty acid pool  (cytosol)
   Genes: MGLL or ABHD12 or ABHD6
   Evidence: PMID 15272052, 8526865, 889853, 9341166 Closed in the default model.

14. MAR00672, EC 3.1.1.3
   1,2-diacylglycerol-LD-SM pool + H2O → 1-acylglycerol-LD-SM pool + H+ + fatty acid pool  (cytosol)
   Genes: PNPLA4 or LIPE or PNPLA3 or LIPG or AADAC or DAGLA or DAGLB or LIPC or CEL or PNLIP or PNPLA2 or LIPF or PNLIPRP1 or PNLIPRP3 or PNLIPRP2
   Evidence: PMID 11812220, 15224187

15. MAR00684, EC 3.1.1.23
   1-acylglycerol-LD-SM pool + H2O → glycerol + H+ + fatty acid pool  (cytosol)
   Genes: MGLL or ABHD12 or ABHD6
   Evidence: PMID 15272052, 8526865, 889853, 9341166 Closed in the default model.

16. MAR07588, EC 2.3.1.42
   DHAP + acyl-CoA pool → acylglycerone-phosphate + CoA  (cytosol)
   Genes: GNPAT Closed in the default model.

17. MAR00604, EC 2.7.1.107
   1,2-diacylglycerol-LD-TAG pool + ATP → ADP + H+ + phosphatidate-LD-TAG pool  (cytosol)
   Genes: DGKG or DGKA or DGKD or DGKH or DGKB or DGKQ or DGKZ or DGKE or DGKI or DGKK Closed in the default model.

18. MAR00605, EC 2.3.1.20, 2.3.1.22
   1,2-diacylglycerol-LD-TAG pool + acyl-CoA pool → CoA + TAG-LD pool  (cytosol)
   Genes: DGAT2 or MOGAT3 or MOGAT1 or MOGAT2 or DGAT1
   Evidence: PMID 9789033 Closed in the default model.

19. MAR00665, EC 3.1.1.3
   H2O + TAG-LD pool → 1,2-diacylglycerol-LD-TAG pool + H+ + fatty acid pool  (cytosol)
   Genes: PNPLA4 or LIPE or PNPLA3 or LIPG or AADAC or DAGLA or DAGLB or LIPC or CEL or PNLIP or PNPLA2 or LIPF or PNLIPRP1 or PNLIPRP3 or PNLIPRP2
   Evidence: PMID 11812220, 15224187 Closed in the default model.

20. MAR00667, EC 3.1.1.3
   1,2-diacylglycerol-LD-TAG pool + H2O → 1-acylglycerol-LD-TG1 pool + H+ + fatty acid pool  (cytosol)
   Genes: PNPLA4 or LIPE or PNPLA3 or LIPG or AADAC or DAGLA or DAGLB or LIPC or CEL or PNLIP or PNPLA2 or LIPF or PNLIPRP1 or PNLIPRP3 or PNLIPRP2
   Evidence: PMID 11812220, 15224187

21. MAR00679, EC 3.1.1.23
   1-acylglycerol-LD-TG1 pool + H2O → glycerol + H+ + fatty acid pool  (cytosol)
   Genes: MGLL or ABHD12 or ABHD6
   Evidence: PMID 15272052, 8526865, 889853, 9341166 Closed in the default model.

Genes: MGLL, ABHD12, SDC1, HSPG2, ABHD6, LPL, GPIHBP1, PNPLA4, LIPE, PNPLA3, LIPG, AADAC, DAGLA, DAGLB, LIPC, CEL, PNLIP, PNPLA2, LIPF, PNLIPRP1, PNLIPRP3, PNLIPRP2, GPD2, DGKG, DGKA, DGKD, DGKH, DGKB, DGKQ, DGKZ, DGKE, DGKI, DGKK, DGAT2, MOGAT3, MOGAT1, MOGAT2, DGAT1, GNPAT